Path2Models BMID000000141005: Tyrosine metabolism
Organism: Pseudoxanthomonas spadix (strain BD-a59)
25 reactions and 26 genes.
The model assigns no subsystems; reactions are grouped by the KEGG pathway of their KEGG reaction, so a group may be only a fragment of its pathway. Arrows are two-way because the pipeline did not curate directions.

- 2 H(+) + succinate(2-) + NADPH <-> 4-oxobutanoate + H2O + NADP(+) in the intracellular. Succinate-semialdehyde:NADP+ oxidoreductase (EC 1.2.1.16, 1.2.1.79), encoded by DSC_07725 or MetaCyc_GH5V_1653_MONOMER.
- 2 H(+) + NADH(2-) + succinate(2-) <-> 4-oxobutanoate + H2O + NAD(+) in the intracellular. Succinate-semialdehyde:NAD+ oxidoreductase (EC 1.2.1.16, 1.2.1.24), encoded by DSC_07725.
- 3,4-dihydroxyphenylethyleneglycol + NAD(+) <-> H(+) + NADH(2-) + 3,4-dihydroxymandelaldehyde in the intracellular. 3,4-dihydroxyphenylethyleneglycol:NAD+ oxidoreductase (EC 1.1.1.1), encoded by DSC_00215 or DSC_02830 or MetaCyc_GH5V_256_MONOMER or MetaCyc_GH5V_370_MONOMER or MetaCyc_GH5V_576_MONOMER or MetaCyc_GH5V_2805_MONOMER or MetaCyc_GH5V_3042_MONOMER.
- H(+) + H2O + dioxygen + noradrenaline <-> H(+) + NH4(+) + 3,4-dihydroxymandelaldehyde + hydrogen peroxide in the intracellular. 4-[(1R)-2-Amino-1-hydroxyethyl]-1,2-benzenediol:oxygen oxidoreductase(deaminating)(flavin-containing) (EC 1.4.3.4), encoded by DSC_03425.
- H2O + R-adrenaline + dioxygen <-> 3,4-dihydroxymandelaldehyde + hydrogen peroxide + methylammonium in the intracellular. 4-[(1R)-1-Hydroxy-2-(methylamino)ethyl]-1,2-benzenediol:oxygen oxidoreductase(deaminating)(flavin-containing) (EC 1.4.3.4), encoded by DSC_03425.
- H(+) + H(+) + NADH(2-) + 3,4-dihydroxymandelate <-> 3,4-dihydroxymandelaldehyde + H2O + NAD(+) in the intracellular. 3,4-Dihydroxymandelaldehyde:NAD+ oxidoreductase (EC 1.2.1.3, 1.2.1.5), encoded by MetaCyc_GH5V_131_MONOMER.
- H(+) + NADH(2-) + (4-hydroxyphenyl)acetaldehyde <-> 2-(4-hydroxyphenyl)ethanol + NAD(+) in the intracellular. 4-Hydroxyphenylethanol:NAD+ oxidoreductase (EC 1.1.1.1, 1.1.1.90), encoded by DSC_14825 or MetaCyc_GH5V_256_MONOMER or MetaCyc_GH5V_370_MONOMER or MetaCyc_GH5V_576_MONOMER or MetaCyc_GH5V_2805_MONOMER or MetaCyc_GH5V_3042_MONOMER.
- 2 H(+) + NADH(2-) + (3E)-5-oxopent-3-ene-1,2,5-tricarboxylate <-> 5-Carboxymethyl-2-hydroxymuconic semialdehyde + H2O + NAD(+) in the intracellular. 5-carboxymethyl-2-hydroxymuconic-semialdehyde:NAD+ oxidoreductase (EC 1.1.1.312, 1.2.1.45, 1.2.1.60), encoded by MetaCyc_GH5V_1311_MONOMER.
- H(+) + 5-Carboxymethyl-2-hydroxymuconic semialdehyde <-> dioxygen + (3,4-dihydroxyphenyl)acetate in the intracellular. 3,4-Dihydroxyphenylacetate:oxygen 2,3-oxidoreductase (decyclizing) (EC 1.13.11.15), no gene assigned.
- 2 H(+) + NADH(2-) + (3,4-dihydroxyphenyl)acetate <-> 3,4-dihydroxyphenylacetaldehyde + H2O + NAD(+) in the intracellular. 3,4-Dihydroxyphenylacetaldehyde:NAD+ oxidoreductase (EC 1.2.1.29, 1.2.1.3, 1.2.1.5), encoded by MetaCyc_GH5V_131_MONOMER.
- H2O + dopamine + dioxygen <-> 3,4-dihydroxyphenylacetaldehyde + NH4(+) + hydrogen peroxide in the intracellular. 4-(2-Aminoethyl)-1,2-benzenediol:oxygen oxidoreductase(deaminating)(flavin-containing) (EC 1.4.3.21, 1.4.3.4, 1.4.3.6, 1.4.9.2), encoded by DSC_03425.
- H2O + dioxygen + L-Normetanephrine <-> NH4(+) + 3-methoxy-4-hydroxyphenylglycolaldehyde + hydrogen peroxide in the intracellular. L-Normetanephrine:oxygen oxidoreductase (deaminating) (copper-containing) (EC 1.4.3.4), encoded by DSC_03425.
- H(+) + H2O + dioxygen + Metanephrine <-> H(+) + 3-methoxy-4-hydroxyphenylglycolaldehyde + hydrogen peroxide + methylammonium in the intracellular. L-Metanephrine:oxygen oxidoreductase (deaminating) (flavin-containing) (EC 1.4.3.4), encoded by DSC_03425.
- 2 H(+) + NADH(2-) + vanillylmandelate <-> 3-methoxy-4-hydroxyphenylglycolaldehyde + H2O + NAD(+) in the intracellular. 3-Methoxy-4-hydroxyphenylglycolaldehyde:NAD+ oxidoreductase (EC 1.2.1.3, 1.2.1.5), encoded by MetaCyc_GH5V_131_MONOMER.
- H2O + 3-methoxytyramine + dioxygen <-> NH4(+) + hydrogen peroxide + (4-hydroxy-3-methoxyphenyl)acetaldehyde in the intracellular. 3-Methoxytyramine:oxygen oxidoreductase (deaminating) (copper-containing) (EC 1.4.3.4), encoded by DSC_03425.
- H2O + dioxygen + tyramine <-> NH4(+) + hydrogen peroxide + (4-hydroxyphenyl)acetaldehyde in the intracellular. Tyramine:oxygen oxidoreductase(deaminating)(flavin-containing) (EC 1.4.3.21, 1.4.3.22, 1.4.3.4, 1.4.3.6, 1.4.9.2), encoded by DSC_03425.
- H(+) + H2O + dioxygen + L-tyrosine zwitterion <-> H(+) + NH4(+) + 3-(4-hydroxyphenyl)pyruvate + hydrogen peroxide in the intracellular. L-Tyrosine:oxygen oxidoreductase (deaminating) (EC 1.4.3.2), encoded by DSC_01620 or DSC_03440 or DSC_09935.
- CO(2) + homogentisate <-> 3-(4-hydroxyphenyl)pyruvate + dioxygen in the intracellular. 4-Hydroxyphenylpyruvate:oxygen oxidoreductase (hydroxylating,decarboxylating) (EC 1.13.11.27), encoded by DSC_15675 or MetaCyc_GH5V_2975_MONOMER.
- 2-oxoglutarate + L-tyrosine zwitterion <-> 3-(4-hydroxyphenyl)pyruvate + L-glutamate in the intracellular. L-tyrosine:2-oxoglutarate aminotransferase (EC 2.6.1.1, 2.6.1.5, 2.6.1.57, 2.6.1.9), encoded by DSC_03440 or DSC_09935 or DSC_01620.
- pyruvate + L-tyrosine zwitterion <-> 3-(4-hydroxyphenyl)pyruvate + L-alanine zwitterion in the intracellular. L-tyrosine:pyruvate aminotransferase (EC 2.6.1.58), encoded by DSC_01620 or DSC_03440 or DSC_09935.
- H(+) + 4-maleylacetoacetate <-> homogentisate + dioxygen in the intracellular. Homogentisate:oxygen 1,2-oxidoreductase (decyclizing) (EC 1.13.11.5), encoded by DSC_15665 or MetaCyc_GH5V_2973_MONOMER.
- 4-oxobutanoate + pyruvate <-> 4-hydroxy-2-ketopimelate in the intracellular. 4-hydroxy-2-oxo-heptandioate succinate semialdehyde-lyase (pyruvate-forming) (EC 4.1.2.-, 4.1.2.n4), no gene assigned.
- 2-oxohept-3-enedioate + H2O <-> 4-hydroxy-2-ketopimelate in the intracellular. R04895 (EC 4.2.1.-), encoded by MetaCyc_GH5V_1654_MONOMER.
- 4-maleylacetoacetate <-> 4-fumarylacetoacetate(2-) in the intracellular. 4-Maleylacetoacetate cis-trans-isomerase (EC 5.2.1.2), encoded by DSC_02380 or MetaCyc_GH5V_280_MONOMER.
- H2O + 4-fumarylacetoacetate(2-) <-> H(+) + acetoacetate + fumarate(2-) in the intracellular. 4-fumarylacetoacetate fumarylhydrolase (EC 3.7.1.2), encoded by DSC_02375 or MetaCyc_GH5V_279_MONOMER or MetaCyc_GH5V_527_MONOMER.